Pathway: Biotin metabolism - Marinobacter sp. CA1
KEGG pathway maca00780
Organism: Marinobacter sp. CA1 (Prokaryotes > Bacteria > other Gammaproteobacteria > Marinobacter)
Derived from the reference map by orthology, which does not show that the pathway is active here.
Only part of this genome's gene assignments is listed here.
Class: Metabolism > Metabolism of cofactors and vitamins

Biotin (vitamin H or vitamin B7) is the essential cofactor of biotin-dependent carboxylases, such as pyruvate carboxylase and acetyl-CoA carboxylase. Mammals cannot synthesize biotin, while in bacteria, fungi, and plants it is synthesized from pimelate thioester through different pathways. In E. coli and many organisms, pimelate thioester is derived from malonyl-ACP. The pathway starts with the methylation to malonyl-ACP methyl ester, followed by the fatty acid chain elongation cycle to form pimeloyl-ACP methyl ester, which is then demethylated to form pimeloyl-ACP. Pimeloyl-ACP is converted to biotin through the final four steps in the biotin bicyclic ring assembly, which are conserved among biotin-producing organisms. In B. subtilis, biotin is derived from pimeloyl-ACP formed by oxidative cleavage of long-chain acyl-ACPs. Some bacteria synthesize biotin from pimeloyl-CoA derived from pimelate. Biotin is covalently attached to biotin-dependent carboxylase by biotin protein ligase, also known as holocarboxylase synthase in mammals, to form an active holocarboxylase. After degradation of the biotinylated carboxylase into biocytin, it is further degraded by biotinidase to release free biotin, which is recycled in holocarboxylase synthesis. Biotin is catabolized by beta-oxidation of the valeric acid side chain or oxidation of sulfur in the heterocyclic ring.

Pimeloyl-ACP biosynthesis, BioC-BioH pathway, malonyl-ACP => pimeloyl-ACP (module M00572, complete in this genome):
(1) Malonyl-[acyl-carrier protein] => Malonyl-[acp] methyl ester. S-Adenosyl-L-methionine + Malonyl-[acyl-carrier protein] <=> S-Adenosyl-L-homocysteine + Malonyl-[acp] methyl ester (R09543, EC 2.1.1.197). Catalysed by malonyl-CoA O-methyltransferase: bioC (J2887_07405).
(2) Malonyl-[acp] methyl ester => 3-Ketoglutaryl-[acp] methyl ester. Malonyl-[acp] methyl ester + Malonyl-[acyl-carrier protein] <=> 3-Ketoglutaryl-[acp] methyl ester + CO2 + Acyl-carrier protein (R10115, EC 2.3.1.179, 2.3.1.41). Catalysed by 3-oxoacyl-[acyl-carrier-protein] synthase I: fabB (J2887_03670), fabB (J2887_16425); 3-oxoacyl-[acyl-carrier-protein] synthase II: fabF (J2887_08670).
(3) 3-Ketoglutaryl-[acp] methyl ester => 3-Hydroxyglutaryl-[acp] methyl ester. Reaction R10116.
(4) 3-Hydroxyglutaryl-[acp] methyl ester => Enoylglutaryl-[acp] methyl ester. 3-Hydroxyglutaryl-[acp] methyl ester <=> Enoylglutaryl-[acp] methyl ester + H2O (R10117, EC 4.2.1.59). Catalysed by 3-hydroxyacyl-[acyl-carrier-protein] dehydratase: fabZ (J2887_07770).
(5) Enoylglutaryl-[acp] methyl ester => Glutaryl-[acp] methyl ester. Reaction R10118.
(6) Glutaryl-[acp] methyl ester => 3-Ketopimeloyl-[acp] methyl ester. Glutaryl-[acp] methyl ester + Malonyl-[acyl-carrier protein] <=> 3-Ketopimeloyl-[acp] methyl ester + CO2 + Acyl-carrier protein (R10119, EC 2.3.1.179, 2.3.1.41). Catalysed by 3-oxoacyl-[acyl-carrier-protein] synthase I: fabB; 3-oxoacyl-[acyl-carrier-protein] synthase II: fabF.
(7) 3-Ketopimeloyl-[acp] methyl ester => 3-Hydroxypimeloyl-[acp] methyl ester. Reaction R10120.
(8) 3-Hydroxypimeloyl-[acp] methyl ester => Enoylpimeloyl-[acp] methyl ester. 3-Hydroxypimeloyl-[acp] methyl ester <=> Enoylpimeloyl-[acp] methyl ester + H2O (R10121, EC 4.2.1.59). Catalysed by 3-hydroxyacyl-[acyl-carrier-protein] dehydratase: fabZ.
(9) Enoylpimeloyl-[acp] methyl ester => Pimeloyl-[acyl-carrier protein] methyl ester. Reaction R10122.
(10) Pimeloyl-[acyl-carrier protein] methyl ester => Pimeloyl-[acyl-carrier protein]. Reaction R09725.

Biotin biosynthesis, pimeloyl-ACP/CoA => biotin (module M00123, complete in this genome):
(1) Pimeloyl-[acyl-carrier protein] => 8-Amino-7-oxononanoate. Pimeloyl-[acyl-carrier protein] + L-Alanine <=> 8-Amino-7-oxononanoate + Acyl-carrier protein + CO2 (R10124, EC 2.3.1.47). Catalysed by 8-amino-7-oxononanoate synthase: bioF (J2887_07395).
(2) New starting compound: Pimeloyl-CoA => 8-Amino-7-oxononanoate. Pimeloyl-CoA + L-Alanine <=> 8-Amino-7-oxononanoate + CoA + CO2 (R03210, EC 2.3.1.47). Catalysed by 8-amino-7-oxononanoate synthase: bioF.
(3) 8-Amino-7-oxononanoate => 7,8-Diaminononanoate. Reaction R03231.
(4) 7,8-Diaminononanoate => Dethiobiotin. ATP + 7,8-Diaminononanoate + CO2 <=> ADP + Orthophosphate + Dethiobiotin (R03182, EC 6.3.3.3). Catalysed by dethiobiotin synthetase: bioD (J2887_07410).
(5) Dethiobiotin => Biotin. Dethiobiotin + Sulfur donor + 2 S-Adenosyl-L-methionine + 2 e- + 2 H+ <=> Biotin + 2 L-Methionine + 2 5'-Deoxyadenosine (R01078, EC 2.8.1.6). Catalysed by biotin synthase: bioB (J2887_07390).

Further reactions:
* 8-Amino-7-(carboxyamino)nonanoate => Dethiobiotin. 8-Amino-7-(carboxyamino)nonanoate + ATP <=> Dethiobiotin + ADP + Orthophosphate (R12934, EC 6.3.3.3). Catalysed by dethiobiotin synthetase: bioD.

Modules complete in this genome:
* Biotin biosynthesis, pimeloyl-ACP/CoA => biotin (M00123)
* Pimeloyl-ACP biosynthesis, BioC-BioH pathway, malonyl-ACP => pimeloyl-ACP (M00572)
